Pathway: 2-Oxocarboxylic acid metabolism - Pollutimonas thiosulfatoxidans
KEGG pathway pus01210
Organism: Pollutimonas thiosulfatoxidans (Prokaryotes > Bacteria > Betaproteobacteria > Pollutimonas)
The steps and any description are KEGG's general ones. This genome's genes are matched to them by orthology.
Only part of this genome's gene assignments is listed here.
Class: Pathway map

## Citrate cycle, first carbon oxidation, oxaloacetate => 2-oxoglutarate (module M00010, complete in this genome)
1) Oxaloacetate + Acetyl-CoA => Citrate. Citrate + CoA <=> Acetyl-CoA + H2O + Oxaloacetate (R00351, EC 2.3.3.1, 2.3.3.5). Catalysed by citrate synthase: gltA (CKA81_08115); 2-methylcitrate synthase: CKA81_08160.
2) Citrate => Isocitrate. Citrate <=> cis-Aconitate + H2O (R01325, EC 4.2.1.3). Catalysed by aconitate hydratase: acnA (CKA81_15485); aconitate hydratase 2 / 2-methylisocitrate dehydratase: acnB (CKA81_08185). Then: Isocitrate <=> cis-Aconitate + H2O (R01900, EC 4.2.1.3). Catalysed by aconitate hydratase: acnA; aconitate hydratase 2 / 2-methylisocitrate dehydratase: acnB. Alternatively: Citrate <=> Isocitrate (R01324, EC 4.2.1.3). Catalysed by aconitate hydratase: acnA; aconitate hydratase 2 / 2-methylisocitrate dehydratase: acnB.
3) Isocitrate => 2-Oxoglutarate. Reaction R01899 then R00268 or R00267 or R00709.

## Leucine biosynthesis, 2-oxoisovalerate => 2-oxoisocaproate (module M00432, complete in this genome)
1) 3-Methyl-2-oxobutanoic acid + Acetyl-CoA => alpha-Isopropylmalate. alpha-Isopropylmalate + CoA <=> Acetyl-CoA + 3-Methyl-2-oxobutanoic acid + H2O (R01213, EC 2.3.3.13). Catalysed by 2-isopropylmalate synthase: leuA (CKA81_14020).
2) alpha-Isopropylmalate => (2R,3S)-3-Isopropylmalate. alpha-Isopropylmalate <=> 2-Isopropylmaleate + H2O (R03968, EC 4.2.1.33). Catalysed by 3-isopropylmalate/(R)-2-methylmalate dehydratase large subunit: leuC (CKA81_05060); 3-isopropylmalate/(R)-2-methylmalate dehydratase small subunit: leuD (CKA81_05065). Then: (2R,3S)-3-Isopropylmalate <=> 2-Isopropylmaleate + H2O (R04001, EC 4.2.1.33). Catalysed by 3-isopropylmalate/(R)-2-methylmalate dehydratase large subunit: leuC; 3-isopropylmalate/(R)-2-methylmalate dehydratase small subunit: leuD.
3) (2R,3S)-3-Isopropylmalate => 4-Methyl-2-oxopentanoate. (2R,3S)-3-Isopropylmalate + NAD+ <=> (2S)-2-Isopropyl-3-oxosuccinate + NADH + H+ (R04426, EC 1.1.1.85). Catalysed by 3-isopropylmalate dehydrogenase: leuB (CKA81_05070). Then: 4-Methyl-2-oxopentanoate + CO2 <=> (2S)-2-Isopropyl-3-oxosuccinate (R01652). Non-enzymatic.

## Isoleucine biosynthesis, pyruvate => 2-oxobutanoate (module M00535, partly present)
1) Pyruvate => (R)-2-Methylmalate. Reaction R07399.
2) (R)-2-Methylmalate => 2-Methylmaleate. (R)-2-Methylmalate <=> 2-Methylmaleate + H2O (R03896, EC 4.2.1.35). Catalysed by 3-isopropylmalate/(R)-2-methylmalate dehydratase large subunit: leuC; 3-isopropylmalate/(R)-2-methylmalate dehydratase small subunit: leuD.
3) 2-Methylmaleate => D-erythro-3-Methylmalate. 2-Methylmaleate + H2O <=> D-erythro-3-Methylmalate (R03898, EC 4.2.1.35). Catalysed by 3-isopropylmalate/(R)-2-methylmalate dehydratase large subunit: leuC; 3-isopropylmalate/(R)-2-methylmalate dehydratase small subunit: leuD.
4) D-erythro-3-Methylmalate => 2-Oxobutanoate. 2-Oxobutanoate + CO2 + NADH + H+ <=> D-erythro-3-Methylmalate + NAD+ (R00994, EC 1.1.1.85). Catalysed by 3-isopropylmalate dehydrogenase: leuB.

## Further reactions
- Pyruvate => (S)-2-Acetolactate. (S)-2-Acetolactate + CO2 <=> 2 Pyruvate (R00226, EC 2.2.1.6). Catalysed by acetolactate synthase I/III small subunit: CKA81_01780.
- (R)-2,3-Dihydroxy-3-methylbutanoate => 3-Methyl-2-oxobutanoic acid. (R)-2,3-Dihydroxy-3-methylbutanoate <=> 3-Methyl-2-oxobutanoic acid + H2O (R04441, EC 4.2.1.9). Catalysed by dihydroxy-acid dehydratase: CKA81_15435, ilvD (CKA81_16470).
- 2-Oxobutanoate => (S)-2-Aceto-2-hydroxybutanoate. Pyruvate + 2-Oxobutanoate <=> (S)-2-Aceto-2-hydroxybutanoate + CO2 (R08648, EC 2.2.1.6). Catalysed by acetolactate synthase I/III small subunit: CKA81_01780.
- (R)-2,3-Dihydroxy-3-methylpentanoate => (S)-3-Methyl-2-oxopentanoic acid. (R)-2,3-Dihydroxy-3-methylpentanoate <=> (S)-3-Methyl-2-oxopentanoic acid + H2O (R05070, EC 4.2.1.9). Catalysed by dihydroxy-acid dehydratase: CKA81_15435, ilvD.
- N-Acetyl-L-glutamate => N-Acetyl-L-glutamate 5-phosphate. ATP + N-Acetyl-L-glutamate <=> ADP + N-Acetyl-L-glutamate 5-phosphate (R02649, EC 2.7.2.8). Catalysed by acetylglutamate kinase: argB (CKA81_15885).
- N-Acetylornithine => L-Ornithine. N-Acetylornithine + H2O <=> Acetate + L-Ornithine (R00669, EC 3.5.1.16). Catalysed by acetylornithine deacetylase: argE (CKA81_13925).
- 4-Phospho-L-aspartate => L-Aspartate 4-semialdehyde. L-Aspartate 4-semialdehyde + Orthophosphate + NADP+ <=> 4-Phospho-L-aspartate + NADPH + H+ (R02291, EC 1.2.1.11). Catalysed by aspartate-semialdehyde dehydrogenase: asd (CKA81_05075).
- L-Aspartate 4-semialdehyde => L-2,4-Diaminobutanoate. L-Glutamate + L-Aspartate 4-semialdehyde <=> 2-Oxoglutarate + L-2,4-Diaminobutanoate (R06977, EC 2.6.1.76). Catalysed by diaminobutyrate-2-oxoglutarate transaminase: ectB (CKA81_07525).
- 2-Oxoglutarate => Succinyl-CoA. 2-Oxoglutarate + CoA + NAD+ <=> Succinyl-CoA + CO2 + NADH + H+ (R08549, EC 1.2.1.105). Catalysed by 2-oxoglutarate dehydrogenase E1 component: CKA81_08105; dihydrolipoyl dehydrogenase: lpdA (CKA81_04315), lpdA (CKA81_06150), CKA81_06195, lpdA (CKA81_08095), CKA81_08790.
- 2-Oxoadipate => Glutaryl-CoA. 2-Oxoadipate + CoA + NAD+ <=> Glutaryl-CoA + CO2 + NADH + H+ (R01933, EC 1.2.1.-). Catalysed by dihydrolipoyl dehydrogenase: lpdA, CKA81_06195, CKA81_08790.
- Pyruvate => Acetyl-CoA. Pyruvate + CoA + NAD+ <=> Acetyl-CoA + CO2 + NADH + H+ (R00209, EC 1.2.1.104). Catalysed by pyruvate dehydrogenase E1 component: aceE (CKA81_06160); dihydrolipoyl dehydrogenase: lpdA, CKA81_06195, CKA81_08790; pyruvate dehydrogenase E2 component (dihydrolipoyllysine-residue acetyltransferase): aceF (CKA81_06155).
- 3-Methyl-2-oxobutanoic acid => 2-Methylpropanoyl-CoA. 3-Methyl-2-oxobutanoic acid + CoA + NAD+ <=> 2-Methylpropanoyl-CoA + CO2 + NADH + H+ (R01210, EC 1.2.1.25). Catalysed by 2-oxoisovalerate dehydrogenase E1 component subunit alpha: CKA81_04300; 2-oxoisovalerate dehydrogenase E1 component subunit beta: CKA81_04305; dihydrolipoyl dehydrogenase: lpdA, CKA81_06195, CKA81_08790; 2-oxoisovalerate dehydrogenase E2 component (dihydrolipoyl transacylase): CKA81_04310.
- (S)-3-Methyl-2-oxopentanoic acid => (S)-2-Methylbutanoyl-CoA. (S)-3-Methyl-2-oxopentanoic acid + CoA + NAD+ <=> (S)-2-Methylbutanoyl-CoA + CO2 + NADH + H+ (R03171, EC 1.2.1.25). Catalysed by 2-oxoisovalerate dehydrogenase E1 component subunit alpha: CKA81_04300; 2-oxoisovalerate dehydrogenase E1 component subunit beta: CKA81_04305; dihydrolipoyl dehydrogenase: lpdA, CKA81_06195, CKA81_08790; 2-oxoisovalerate dehydrogenase E2 component (dihydrolipoyl transacylase): CKA81_04310.
- alpha-Isopropylmalate => (2R,3S)-3-Isopropylmalate. (2R,3S)-3-Isopropylmalate <=> alpha-Isopropylmalate (R10170, EC 4.2.1.33). Catalysed by 3-isopropylmalate/(R)-2-methylmalate dehydratase large subunit: leuC; 3-isopropylmalate/(R)-2-methylmalate dehydratase small subunit: leuD.
- (2R,3S)-3-Isopropylmalate => 4-Methyl-2-oxopentanoate. (2R,3S)-3-Isopropylmalate + NAD+ <=> 4-Methyl-2-oxopentanoate + CO2 + NADH + H+ (R10052, EC 1.1.1.85). Catalysed by 3-isopropylmalate dehydrogenase: leuB.
- 4-Methyl-2-oxopentanoate => 3-Methylbutanoyl-CoA. 4-Methyl-2-oxopentanoate + CoA + NAD+ <=> 3-Methylbutanoyl-CoA + CO2 + NADH + H+ (R01651, EC 1.2.1.25). Catalysed by 2-oxoisovalerate dehydrogenase E1 component subunit alpha: CKA81_04300; 2-oxoisovalerate dehydrogenase E1 component subunit beta: CKA81_04305; dihydrolipoyl dehydrogenase: lpdA, CKA81_06195, CKA81_08790; 2-oxoisovalerate dehydrogenase E2 component (dihydrolipoyl transacylase): CKA81_04310.
- L-Alanine <=> Pyruvate. L-Alanine + Glyoxylate <=> Pyruvate + Glycine (R00369, EC 2.6.1.44). Catalysed by alanine-glyoxylate transaminase / serine-glyoxylate transaminase / serine-pyruvate transaminase: CKA81_01905.
- 2-(2'-Methylthio)ethylmalic acid <=> 3-(2'-Methylthio)ethylmalic acid (R08620, EC 4.2.1.170). Catalysed by 3-isopropylmalate/(R)-2-methylmalate dehydratase large subunit: leuC.
- 2-(3'-Methylthio)propylmalic acid <=> 3-(3'-Methylthio)propylmalic acid (R08624, EC 4.2.1.170). Catalysed by 3-isopropylmalate/(R)-2-methylmalate dehydratase large subunit: leuC.
- 2-(4'-Methylthio)butylmalic acid <=> 3-(4'-Methylthio)butylmalic acid (R08628, EC 4.2.1.170). Catalysed by 3-isopropylmalate/(R)-2-methylmalate dehydratase large subunit: leuC.
- 2-(5'-Methylthio)pentylmalic acid <=> 3-(5'-Methylthio)pentylmalic acid (R08634, EC 4.2.1.170). Catalysed by 3-isopropylmalate/(R)-2-methylmalate dehydratase large subunit: leuC.
- 2-(6'-Methylthio)hexylmalic acid <=> 3-(6'-Methylthio)hexylmalic acid (R08641, EC 4.2.1.170). Catalysed by 3-isopropylmalate/(R)-2-methylmalate dehydratase large subunit: leuC.
- 2-(7'-Methylthio)heptylmalic acid <=> 3-(7'-Methylthio)heptylmalic acid (R08645, EC 4.2.1.170). Catalysed by 3-isopropylmalate/(R)-2-methylmalate dehydratase large subunit: leuC.

## Modules complete in this genome
- Valine/isoleucine biosynthesis, pyruvate => valine / 2-oxobutanoate => isoleucine (M00019)
- Ornithine biosynthesis, glutamate => ornithine (M00028)
- Ectoine biosynthesis, aspartate => ectoine (M00033)
- Citrate cycle, first carbon oxidation, oxaloacetate => 2-oxoglutarate (M00010)
- Citrate cycle, second carbon oxidation, 2-oxoglutarate => oxaloacetate (M00011)
- Leucine biosynthesis, 2-oxoisovalerate => 2-oxoisocaproate (M00432)
- Pyruvate oxidation, pyruvate => acetyl-CoA (M00307)
